Phosphatidylcholine Biosynthesis PC(22:4(7Z,10Z,13Z,16Z)/24:0) (SMP0070400, PW071416)

Organism: Mus musculus
Category: Metabolite Pathway / Metabolic
Propagated by homology from PW015780

Description
Phosphatidylcholines (PC) are a class of phospholipids that incorporate a phosphocholine headgroup into a diacylglycerol backbone. They are the most abundant phospholipid in eukaryotic cell membranes and has both structural and signalling roles. In eukaryotes, there exist two phosphatidylcholine biosynthesis pathways: the Kennedy pathway and the methylation pathway. The Kennedy pathway begins with the direct phosphorylation of free choline into phosphocholine followed by conversion into CDP-choline and subsequently phosphatidylcholine. It is the major synthesis route in animals. The methylation pathway involves the 3 successive methylations of phosphatidylethanolamine to form phosphatidylcholine. The first reaction of the Kennedy pathway involves the cytosol-localized enzyme choline/ethanolamine kinase catalyzing the conversion of choline into phosphocholine. Second, choline-phosphate cytidylyltransferase, localized to the endoplasmic reticulum membrane, catalyzes the conversion of phosphocholine to CDP-choline. Last, choline/ethanolaminephosphotransferase catalyzes phosphatidylcholine biosynthesis from CDP-choline. It requires either magnesium or manganese ions as cofactors. A parallel Kennedy pathway forms phosphatidylethanolamine from ethanolamine - the only difference being a different enzyme, ethanolamine-phosphate cytidylyltransferase, catalyzing the second step. Phosphatidylethanolamine is also synthesized from phosphatidylserine in the mitochondrial membrane by phosphatidylserine decarboxylase. Phosphatidylethanolamine funnels into the methylation pathway in which phosphatidylethanolamine N-methyltransferase (PEMT) then catalyzes three sequential N-methylation steps to convert phosphatidylethanolamine to phosphatidylcholine. PEMT uses S-adenosyl-L-methionine as a methyl donor.

Proteins
Choline-phosphate cytidylyltransferase A (Pcyt1a, P49586); Ethanolamine-phosphate cytidylyltransferase (Pcyt2, Q922E4); Choline kinase alpha (Chka, O54804); Choline/ethanolaminephosphotransferase 1 (Cept1, Q8BGS7); Phosphatidylethanolamine N-methyltransferase (Pemt, Q61907); Phosphatidylserine decarboxylase proenzyme, mitochondrial (Pisd, Q8BSF4)

Metabolites
Adenosine diphosphate; Adenosine triphosphate; CDP-Choline; CDP-Ethanolamine; Carbon dioxide; Choline; Cytidine monophosphate; Cytidine triphosphate; DG(22:4(7Z,10Z,13Z,16Z)/24:0/0:0); Ethanolamine; Hydrogen Ion; O-Phosphoethanolamine; PC(22:4(7Z,10Z,13Z,16Z)/24:0); PE(22:4(7Z,10Z,13Z,16Z)/24:0); PE-NMe(22:4(7Z,10Z,13Z,16Z)/24:0); PE-NMe2(22:4(7Z,10Z,13Z,16Z)/24:0); PS(22:4(7Z,10Z,13Z,16Z)/24:0); Phosphorylcholine; Pyrophosphate; S-Adenosylhomocysteine; S-Adenosylmethionine

Steps
1. PS(22:4(7Z,10Z,13Z,16Z)/24:0) => PE(22:4(7Z,10Z,13Z,16Z)/24:0) + Carbon dioxide; enzyme: Phosphatidylserine decarboxylase proenzyme, mitochondrial (Pisd)
2. Transport: PE(22:4(7Z,10Z,13Z,16Z)/24:0) [Endoplasmic Reticulum Membrane] => PE(22:4(7Z,10Z,13Z,16Z)/24:0) [Mitochondrial membrane]
3. Transport: PE(22:4(7Z,10Z,13Z,16Z)/24:0) [Mitochondrial Inner Membrane] => PE(22:4(7Z,10Z,13Z,16Z)/24:0) [Mitochondrial membrane]
4. PE(22:4(7Z,10Z,13Z,16Z)/24:0) + S-Adenosylmethionine => S-Adenosylhomocysteine + PE-NMe(22:4(7Z,10Z,13Z,16Z)/24:0); enzyme: Phosphatidylethanolamine N-methyltransferase (Pemt)
5. PE-NMe(22:4(7Z,10Z,13Z,16Z)/24:0) + S-Adenosylmethionine => S-Adenosylhomocysteine + PE-NMe2(22:4(7Z,10Z,13Z,16Z)/24:0); enzyme: Phosphatidylethanolamine N-methyltransferase (Pemt); EC 2.1.1.71
6. PE-NMe2(22:4(7Z,10Z,13Z,16Z)/24:0) + S-Adenosylmethionine => S-Adenosylhomocysteine + PC(22:4(7Z,10Z,13Z,16Z)/24:0); enzyme: Phosphatidylethanolamine N-methyltransferase (Pemt); EC 2.1.1.71
7. Transport: PC(22:4(7Z,10Z,13Z,16Z)/24:0) [Endoplasmic Reticulum Membrane] => PC(22:4(7Z,10Z,13Z,16Z)/24:0) [Mitochondrial membrane]
8. Ethanolamine + Adenosine triphosphate => Adenosine diphosphate + Hydrogen Ion + O-Phosphoethanolamine; enzyme: Choline kinase alpha (Chka); EC 2.7.1.82
9. Cytidine triphosphate + O-Phosphoethanolamine => CDP-Ethanolamine + Pyrophosphate; enzyme: Ethanolamine-phosphate cytidylyltransferase (Pcyt2); EC 2.7.7.14
10. DG(22:4(7Z,10Z,13Z,16Z)/24:0/0:0) + CDP-Ethanolamine => Cytidine monophosphate + PE(22:4(7Z,10Z,13Z,16Z)/24:0); enzyme: Choline/ethanolaminephosphotransferase 1 (Cept1)
11. Choline + Adenosine triphosphate => Adenosine diphosphate + Phosphorylcholine; enzyme: Choline kinase alpha (Chka)
12. Cytidine triphosphate + Phosphorylcholine => CDP-Choline + Pyrophosphate; enzyme: Choline-phosphate cytidylyltransferase A (Pcyt1a); EC 2.7.7.15
13. DG(22:4(7Z,10Z,13Z,16Z)/24:0/0:0) + CDP-Choline => Cytidine monophosphate + PC(22:4(7Z,10Z,13Z,16Z)/24:0) + Hydrogen Ion; enzyme: Choline/ethanolaminephosphotransferase 1 (Cept1)

References
PMID 15489334, PMID 21183079, PMID 19468303, PMID 15161093, PMID 12693553